The Consensus Genome-Scale Metabolic Model of Yeast (hongzhonglu/digital_cell_course): Nicotinate and nicotinamide metabolism
Organism: Saccharomyces cerevisiae S288C
14 reactions and 13 genes.

1. 5'-nucleotidase (CMP) (r_0076), EC 3.1.3.-
   CMP + H2O -> cytidine + phosphate  (cytoplasm)
   Genes: PHM8 or SDT1
   Evidence: PMID 11934891, 23670538
   KEGG R00511; MetaNetX MNXR102034

2. 5'-nucleotidase (UMP) (r_0078), EC 3.1.3.-
   H2O + UMP -> phosphate + uridine  (cytoplasm)
   Genes: PHM8 or SDT1
   Evidence: PMID 11934891, 23670538
   KEGG R00963; MetaNetX MNXR102032

3. NAD diphosphatase (r_0764), EC 3.6.1.22
   H2O + NAD -> AMP + 2 H+ + NMN  (peroxisome)
   Genes: NPY1
   KEGG R00103; MetaNetX MNXR101861

4. NAD kinase (r_0766), EC 2.7.1.23, 2.7.1.86
   ATP + NAD -> ADP + H+ + NADP(+)  (mitochondrion)
   Genes: YEF1 or UTR1 or POS5
   Evidence: PMID 15978040
   KEGG R00104; MetaNetX MNXR101882

5. NAD synthase (r_0769), EC 6.3.5.1
   ATP + deamido-NAD(+) + H2O + L-glutamine <-> AMP + diphosphate + H+ + L-glutamate + NAD  (nucleus)
   Genes: QNS1
   Evidence: PMID 12771147
   KEGG R00257; MetaNetX MNXR97678

6. NADH kinase (r_0771), EC 2.7.1.23, 2.7.1.86
   ATP + NADH -> ADP + H+ + NADPH  (cytoplasm)
   Genes: YEF1 or UTR1
   Evidence: PMID 15978040
   KEGG R00105; MetaNetX MNXR106390

7. NADH kinase mitochondrial (r_0772), EC 2.7.1.23, 2.7.1.86
   ATP + NADH -> ADP + H+ + NADPH  (mitochondrion)
   Genes: YEF1 or UTR1 or POS5
   Evidence: PMID 15978040
   KEGG R00105; MetaNetX MNXR106390

8. nicotinamidase (r_0781), EC 3.5.1.19
   H2O + nicotinamide -> ammonium + nicotinate  (cytoplasm)
   Genes: PNC1
   KEGG R01268; MetaNetX MNXR101977

9. nicotinate-nucleotide diphosphorylase (carboxylating) (r_0786), EC 2.4.2.19
   2 H+ + PRPP + quinolinate -> CO2 + diphosphate + nicotinic acid D-ribonucleotide  (cytoplasm)
   Genes: BNA6
   KEGG R03348; MetaNetX MNXR101980

10. nicotinate-nucleotide adenylyltransferase (r_0785), EC 2.7.7.1, 2.7.7.18
   ATP + H+ + nicotinic acid D-ribonucleotide -> deamido-NAD(+) + diphosphate  (cytoplasm)
   Genes: NMA2 or NMA1
   Evidence: PMID 15078171
   KEGG R03005; MetaNetX MNXR101978

11. NAD synthase (r_0768), EC 6.3.5.1
   ATP + deamido-NAD(+) + H2O + L-glutamine -> AMP + diphosphate + H+ + L-glutamate + NAD  (cytoplasm)
   Genes: QNS1
   Evidence: PMID 12771147
   KEGG R00257; MetaNetX MNXR97678

12. ribosylnicotinamide kinase (r_0983), EC 2.7.1.173, 2.7.1.22
   ATP + nicotinamide riboside -> ADP + H+ + NMN  (cytoplasm)
   Genes: NRK1
   Evidence: PMID 15137942
   KEGG R02324; MetaNetX MNXR104069

13. nicotinamide-nucleotide adenylyltransferase (r_0783), EC 2.7.7.1, 2.7.7.18
   ATP + H+ + NMN -> diphosphate + NAD  (cytoplasm)
   Genes: POF1 or NMA1
   Evidence: PMID 15078171
   KEGG R00137; MetaNetX MNXR95841

14. deamino-NAD diphosphatase (r_4759), EC 3.6.1.22
   H2O + deamido-NAD(+) -> AMP + 2 H+ + nicotinic acid D-ribonucleotide  (peroxisome)
   Genes: NPY1
   KEGG R03004; MetaNetX MNXR190936
   Note: New rxns from databases curation (PR #304)

Genes: PHM8, SDT1, NPY1, YEF1, UTR1, POS5, QNS1, PNC1, POF1, NMA1, NMA2, BNA6, NRK1